Vitamin B6 metabolism in Leptothrix cholodnii SP-6
Subsystem of KBase model GCF_000019785.1, a genome-scale metabolic model of Leptothrix cholodnii SP-6. It holds 8 reactions and 7 genes.
The model file names no subsystems; reactions are grouped by the subsystem or pathway that their identifiers have in BiGG, VMH, KEGG or MetaCyc, so a group may be only a fragment of its pathway.

- 1-deoxy-D-xylulose5-phosphate + 3-Amino-2-oxopropyl phosphate => 2 H2O + Phosphate + H+ + Pyridoxine phosphate in the cytosol. pyridoxine 5'-phosphate synthase (EC 2.6.99.2), encoded by LCHO_RS02995.
- O2 + Pyridoxine phosphate => Pyridoxal phosphate + H2O2 in the cytosol. Pyridoxine 5-phosphate:oxygen oxidoreductase (deaminating) (EC 1.4.3.5), encoded by LCHO_RS14625 and LCHO_RS01305.
- H2O + NAD + D-Erythrose4-phosphate => NADH + 2 H+ + 4-Phosphoerythronate in the cytosol. D-erythrose 4-phosphate:NAD+ oxidoreductase (EC 1.2.1.72), encoded by LCHO_RS01105.
- H2O + O2 + Pyridoxamine phosphate => NH3 + Pyridoxal phosphate + H2O2 in the cytosol. Pyridoxamine-5'-phosphate:oxygen oxidoreductase (deaminating) (EC 1.4.3.5), encoded by LCHO_RS14625 and LCHO_RS01305.
- NAD + 4-(Phosphonooxy)-threonine <=> NADH + H+ + 2-Amino-3-oxo-4-phosphonooxybutyrate in the cytosol. NAD-dependent threonine 4-phosphate dehydrogenase (EC 1.1.1.262), encoded by LCHO_RS08035.
- H2O + 4-(Phosphonooxy)-threonine => Phosphate + 4-Hydroxy-L-threonine in the cytosol. O-Phospho-4-hydroxy-L-threonine phospho-lyase (adding water) (EC 4.2.3.1), encoded by LCHO_RS10155.
- 2-Oxoglutarate + 4-(Phosphonooxy)-threonine <=> L-Glutamate + 2-Oxo-3-hydroxy-4-phosphobutanoate in the cytosol. O-Phospho-4-hydroxy-L-threonine:2-oxoglutarate aminotransferase (EC 2.6.1.52), encoded by LCHO_RS15075.
- L-Glutamine + Glyceraldehyde3-phosphate + D-Ribulose5-phosphate => 3 H2O + Phosphate + Pyridoxal phosphate + L-Glutamate + H+ in the cytosol. Pyridoxal 5-phosphate synthase, no gene assigned.

Genes: LCHO_RS02995, LCHO_RS01105, LCHO_RS14625, LCHO_RS01305, LCHO_RS08035, LCHO_RS10155, LCHO_RS15075